Pathway: Amino sugar and nucleotide sugar metabolism - Staphylococcus aureus subsp. aureus N315 (MRSA/VSSA)
KEGG pathway sau00520
Organism: Staphylococcus aureus subsp. aureus N315 (MRSA/VSSA) (Prokaryotes > Bacteria > Bacilli > Staphylococcus)
The steps and any description are KEGG's general ones. This genome's genes are matched to them by orthology.
Class: Metabolism > Glycan biosynthesis and metabolism

UDP-MurNAc biosynthesis, Fru-6P => UDP-MurNAc (module M00995, complete in this genome):
1. D-Fructose 6-phosphate => D-Glucosamine 6-phosphate. L-Glutamine + D-Fructose 6-phosphate <=> L-Glutamate + D-Glucosamine 6-phosphate (R00768, EC 2.6.1.16). Catalysed by glutamine---fructose-6-phosphate transaminase (isomerizing): glmS (SA1959).
2. D-Glucosamine 6-phosphate <=> alpha-D-Glucosamine 1-phosphate. alpha-D-Glucosamine 1-phosphate <=> D-Glucosamine 6-phosphate (R02060, EC 5.4.2.10). Catalysed by phosphoglucosamine mutase: glmM(femD) (SA1965).
3. alpha-D-Glucosamine 1-phosphate => N-Acetyl-alpha-D-glucosamine 1-phosphate. Acetyl-CoA + alpha-D-Glucosamine 1-phosphate <=> CoA + N-Acetyl-alpha-D-glucosamine 1-phosphate (R05332, EC 2.3.1.157). Catalysed by bifunctional UDP-N-acetylglucosamine pyrophosphorylase / glucosamine-1-phosphate N-acetyltransferase: gcaD (SA0457).
4. N-Acetyl-alpha-D-glucosamine 1-phosphate => UDP-N-acetyl-alpha-D-glucosamine. UTP + N-Acetyl-alpha-D-glucosamine 1-phosphate <=> Diphosphate + UDP-N-acetyl-alpha-D-glucosamine (R00416, EC 2.7.7.23). Catalysed by bifunctional UDP-N-acetylglucosamine pyrophosphorylase / glucosamine-1-phosphate N-acetyltransferase: gcaD.
5. UDP-N-acetyl-alpha-D-glucosamine => UDP-N-acetyl-3-(1-carboxyvinyl)-D-glucosamine. Phosphoenolpyruvate + UDP-N-acetyl-alpha-D-glucosamine <=> UDP-N-acetyl-3-(1-carboxyvinyl)-D-glucosamine + Orthophosphate (R00660, EC 2.5.1.7). Catalysed by UDP-N-acetylglucosamine 1-carboxyvinyltransferase: murA (SA1902), murZ (SA1926).
6. UDP-N-acetyl-3-(1-carboxyvinyl)-D-glucosamine => UDP-N-acetylmuramate. UDP-N-acetylmuramate + NAD+ <=> UDP-N-acetyl-3-(1-carboxyvinyl)-D-glucosamine + NADH + H+ (R03191, EC 1.3.1.98). Catalysed by UDP-N-acetylmuramate dehydrogenase: ORFID:SA0693 (SA0693). Alternatively: UDP-N-acetylmuramate + NADP+ <=> UDP-N-acetyl-3-(1-carboxyvinyl)-D-glucosamine + NADPH + H+ (R03192, EC 1.3.1.98). Catalysed by UDP-N-acetylmuramate dehydrogenase: ORFID:SA0693.

UDP-Glc biosynthesis, Glc => UDP-Glc (module M00549, complete in this genome):
1. alpha-D-Glucose => alpha-D-Glucose 6-phosphate. ATP + alpha-D-Glucose <=> ADP + alpha-D-Glucose 6-phosphate (R01786, EC 2.7.1.2). Catalysed by glucokinase: glcK (SA1377).
2. alpha-D-Glucose 6-phosphate <=> D-Glucose 1-phosphate. D-Glucose 1-phosphate <=> alpha-D-Glucose 6-phosphate (R00959, EC 5.4.2.2). Catalysed by phosphoglucomutase: ORFID:SA2279 (SA2279).
3. D-Glucose 1-phosphate <=> UDP-glucose. UTP + D-Glucose 1-phosphate <=> Diphosphate + UDP-glucose (R00289, EC 2.7.7.9). Catalysed by UTP--glucose-1-phosphate uridylyltransferase: gtaB (SA2288).

Further reactions:
D-Fructose 6-phosphate <=> D-Mannose 6-phosphate. D-Mannose 6-phosphate <=> D-Fructose 6-phosphate (R00772, EC 5.3.1.8). Catalysed by mannose-6-phosphate isomerase: ORFID:SA1945 (SA1945), pmi (SA2435).
UDP-glucose <=> UDP-alpha-D-galactose (R00291, EC 5.1.3.2). Catalysed by UDP-glucose 4-epimerase: ORFID:SA0123 (SA0123).
D-Glucosamine 6-phosphate => D-Fructose 6-phosphate. D-Glucosamine 6-phosphate + H2O <=> D-Fructose 6-phosphate + Ammonia (R00765, EC 3.5.99.6). Catalysed by glucosamine-6-phosphate deaminase: nagB (SA0527).
UDP-N-acetyl-alpha-D-glucosamine <=> UDP-N-acetyl-D-mannosamine (R00420, EC 5.1.3.14). Catalysed by UDP-N-acetylglucosamine 2-epimerase (non-hydrolysing): capP (SA0159), mnaA (SA1913).
N-Acetyl-D-mannosamine 6-phosphate <=> N-Acetyl-D-glucosamine 6-phosphate. N-Acetyl-D-glucosamine 6-phosphate <=> N-Acetyl-D-mannosamine 6-phosphate (R02087, EC 5.1.3.9). Catalysed by N-acylglucosamine-6-phosphate 2-epimerase: SA0307.
N-Acetyl-D-glucosamine 6-phosphate => D-Glucosamine 6-phosphate. N-Acetyl-D-glucosamine 6-phosphate + H2O <=> D-Glucosamine 6-phosphate + Acetate (R02059, EC 3.5.1.25). Catalysed by N-acetylglucosamine-6-phosphate deacetylase: nagA (SA0656).
N-Acetyl-D-glucosamine => N-Acetyl-D-glucosamine 6-phosphate. Protein N(pi)-phospho-L-histidine + N-Acetyl-D-glucosamine <=> Protein histidine + N-Acetyl-D-glucosamine 6-phosphate (R05199, EC 2.7.1.193). Catalysed by sugar PTS system EIIA component: SA1255; N-acetylglucosamine PTS system EIICBA or EIICB component: ptaA (SA1547).
N-Acetylmuramic acid 6-phosphate <=> N-Acetyl-D-glucosamine 6-phosphate. (R)-Lactate + N-Acetyl-D-glucosamine 6-phosphate <=> N-Acetylmuramic acid 6-phosphate + H2O (R08555, EC 4.2.1.126). Catalysed by N-acetylmuramic acid 6-phosphate etherase: SA0185.
N-Acetylmuramate => N-Acetylmuramic acid 6-phosphate. N-Acetylmuramate + Protein N(pi)-phospho-L-histidine <=> N-Acetylmuramic acid 6-phosphate + Protein histidine (R08559, EC 2.7.1.192). Catalysed by sugar PTS system EIIA component: SA1255.
alpha-D-Glucose 6-phosphate <=> beta-D-Fructose 6-phosphate (R02740, EC 5.3.1.9). Catalysed by glucose-6-phosphate isomerase: pgi (SA0823).
alpha-D-Glucose 6-phosphate <=> D-Fructose 6-phosphate (R13199, EC 5.3.1.9). Catalysed by glucose-6-phosphate isomerase: pgi.
D-Fructose => D-Fructose 6-phosphate. ATP + D-Fructose <=> ADP + D-Fructose 6-phosphate (R00760, EC 2.7.1.4). Catalysed by fructokinase: ORFID:SA1845 (SA1845).
D-Glucose => alpha-D-Glucose 6-phosphate. Protein N(pi)-phospho-L-histidine + D-Glucose <=> Protein histidine + alpha-D-Glucose 6-phosphate (R02738, EC 2.7.1.199). Catalysed by sugar PTS system EIIA component: SA1255; maltose/glucose PTS system EIICB component: ORFID:SA0233 (SA0233); glucose PTS system EIICBA or EIICB component: glcA (SA0183), ptsG (SA2326).

Modules complete in this genome:
UDP-Glc biosynthesis, Glc => UDP-Glc (M00549)
UDP-GlcNAc biosynthesis, prokaryotes, Fru-6P => UDP-GlcNAc (M00909)
UDP-MurNAc biosynthesis, Fru-6P => UDP-MurNAc (M00995)
